One subsystem of AGORA2 Enterococcus faecium 1231502, a genome-scale metabolic model of Enterococcus faecium 1231502, version 2.01: 24 reactions and 47 genes.

reaction | equation | compartment | EC | gene rule | PMID
acetate kinase | Acetate + ATP <-> Acetyl phosphate + ADP | cytosol | 2.7.2.1 | E6A31_RS11830 [WP_002286171.1] or EFQG_RS12865 | -
phosphotransacetylase | Acetyl-CoA + phosphate <-> Acetyl phosphate + CoA | cytosol | 2.3.1.8 | EFQG_RS11830 or pta [WP_002287068.1] | -
(R)-Acetoin racemase | (R)-Acetoin <-> (S)-Acetoin | cytosol | - | rpe [WP_002303644.1] or EFQG_RS14980 or EFQG_RS19970 or WP_002300841.1 | -
alcohol dehydrogenase (glycerol) | D-Glyceraldehyde + H+ + NADH <-> Glycerol + NAD+ | cytosol | 1.1.1.1 | WP_002287572.1 or E6A31_RS00955 [WP_002294206.1] or WP_002305509.1 or EFQG_RS13665 or EFQG_RS09715 or E6A31_RS13330 [WP_002288131.1] or EFQG_RS14270 or E6A31_RS02965 [WP_002287048.1] | -
Dihydroxyacetone phosphotransferase | glycerone + Phosphoenolpyruvate -> Dihydroxyacetone phosphate + Pyruvate | cytosol | 2.7.1.121 | EFQG_RS10350 or EFQG_RS10350 or EFQG_RS10360 or EFQG_RS10355 | -
Methylglyoxal Synthase | Dihydroxyacetone phosphate -> methylglyoxal + phosphate | cytosol | 4.2.3.3 | EFQG_RS13790 or mgsA [WP_002289508.1] | -
Lactoylglutathione Lyase | Reduced glutathione + methylglyoxal -> (R)-S-lactoylglutathionate(1-) | cytosol | 4.4.1.5 | E6A31_RS07350 [WP_002296407.1] or gloA [WP_002295115.1] or EFQG_RS15515 or WP_002289210.1 | -
Hydroxyacylglutathione Hydrolase | H2O + (R)-S-lactoylglutathionate(1-) -> Reduced glutathione + H+ + D-lactate | cytosol | 3.1.2.6 | EFQG_RS07575 | -
D-Lactate dehydrogenase irreversible | 2 Ferricytochrome c + D-lactate -> 2 Ferrocytochrome C + 2 H+ + Pyruvate | cytosol | 1.1.2.4, 1.1.2.5 | EFQG_RS19120 or EFQG_RS07920 | -
2-aceto-2-hydroxybutanoate synthase | 2-Oxobutanoate + H+ + Pyruvate -> (S)-2-Aceto-2-hydroxybutanoate + CO2 | cytosol | 2.2.1.6 | WP_002289620.1 | -
D-Lactate Dehydrogenase | D-lactate + NAD+ <-> H+ + NADH + Pyruvate | cytosol | 1.1.1.28 | (EFQG_RS19120 or EFQG_RS07920) or (EFQG_RS19120 or EFQG_RS07920) | -
pyruvate formate lyase | CoA + Pyruvate -> Acetyl-CoA + Formate | cytosol | 2.3.1.54 | EFQG_RS08070 or (EFQG_RS19665 or EFQG_RS08065) | -
acetaldehyde dehydrogenase (acetylating) | Acetaldehyde + CoA + NAD+ <-> Acetyl-CoA + H+ + NADH | cytosol | 1.2.1.10 | EFQG_RS09715 | -
Acetyl-CoA:carbon-dioxide ligase (ADP-forming) | Acetyl-CoA + Carboxybiotin-carboxyl-carrier protein -> Holocarboxylase (biotin covalent bound to Lys residue of apoC) + Malonyl-CoA | cytosol | 6.4.1.2 | EFQG_RS17285 and EFQG_RS17290 | -
Pyruvate-flavodoxin oxidoreductase (EC 1.2.7.-) | Acetyl-CoA + CO2 + Reduced ferredoxin <-> CoA + Oxidized ferredoxin + H+ + Pyruvate | cytosol | 1.2.7.1 | EFQG_RS16640 | -
pyruvate oxidase | H+ + O2 + phosphate + Pyruvate -> Acetyl phosphate + CO2 + Hydrogen peroxide | cytosol | 1.2.3.3 | spxB [WP_002288384.1] or EFQG_RS08865 | -
D-lactate dehydrogenase | D-lactate + Ubiquinone-8 -> Pyruvate + Ubiquinol-8 | cytosol | 1.1.2.4 | EFQG_RS07920 or EFQG_RS19120 | -
S lactate acetaldehyde lyase formate forming | L-lactate -> Acetaldehyde + Formate | cytosol | - | EFQG_RS08975 | -
Lactaldehyde reductase (glycolaldehyde) | glycolaldehyde + H+ + NADH <-> 1,2-Ethanediol + NAD+ | cytosol | - | WP_002294171.1 or EFQG_RS09775 | -
L-Lactate dehydrogenase, irreversible | 2 Ferricytochrome c + L-lactate -> 2 Ferrocytochrome C + 2 H+ + Pyruvate | cytosol | - | E6A31_RS12500 [WP_002287399.1] or EFQG_RS07010 or EFQG_RS15025 or E6A31_RS06465 [WP_002289717.1] | -
L-Lactate dehydrogenase (ubiquinone) | L-lactate + Ubiquinone-8 -> Pyruvate + Ubiquinol-8 | cytosol | 1.1.2.3 | EFQG_RS07010 or E6A31_RS12500 [WP_002287399.1] or E6A31_RS06465 [WP_002289717.1] or EFQG_RS15025 | -
L-Lactate dehydrogenase (menaquinone) | L-lactate + Menaquinone 8 -> Menaquinol 8 + Pyruvate | cytosol | 1.1.2.3 | E6A31_RS12500 [WP_002287399.1] or EFQG_RS07010 or E6A31_RS06465 [WP_002289717.1] or EFQG_RS15025 | -
Malic Enzyme (NADP) | L-malate + NADP+ -> CO2 + NADPH + Pyruvate | cytosol | 1.1.1.40 | EFQG_RS20370 | -
Pyrophosphate:acetate phosphotransferase | Acetate + Diphosphate -> Acetyl phosphate + phosphate | cytosol | - | EFQG_RS17955 or arcC [WP_002288434.1] | -

Genes: EFQG_RS09715, EFQG_RS17285, EFQG_RS17290, WP_002289620.1, E6A31_RS11830, EFQG_RS12865, rpe, EFQG_RS14980, EFQG_RS19970, WP_002300841.1, WP_002287572.1, E6A31_RS00955, WP_002305509.1, EFQG_RS13665, E6A31_RS13330, EFQG_RS14270, E6A31_RS02965, EFQG_RS10350, EFQG_RS10360, EFQG_RS10355, EFQG_RS19120, EFQG_RS07920, EFQG_RS07575, EFQG_RS08975, WP_002294171.1, EFQG_RS09775, E6A31_RS07350, gloA, EFQG_RS15515, WP_002289210.1, E6A31_RS12500, EFQG_RS07010, EFQG_RS15025, E6A31_RS06465, EFQG_RS20370, EFQG_RS13790, mgsA, EFQG_RS08070, EFQG_RS19665, EFQG_RS08065, EFQG_RS16640, EFQG_RS17955, arcC, EFQG_RS11830, pta, spxB, EFQG_RS08865

Subsystem: Pyruvate metabolism